Galactose metabolism in Enterococcus faecalis 599
Subsystem of AGORA2 Enterococcus faecalis 599, a genome-scale metabolic model of Enterococcus faecalis 599, version 2.01. It holds 10 reactions and 19 genes.

1. 2-dehydro-3-deoxy-6-phosphogalactonate aldolase (DDPGALA), EC 4.1.2.21
   2-Dehydro-3-deoxy-D-galactonate 6-phosphate ⇌ Glyceraldehyde 3-phosphate + Pyruvate  (cytosol)
   Genes: WP_002415413.1 or HMPREF1327_RS10845

2. Tagatose-bisphosphate aldolase (TGBPA), EC 4.1.2.40
   D-Tagatose 1,6-biphosphate ⇌ Dihydroxyacetone phosphate + Glyceraldehyde 3-phosphate  (cytosol)
   Genes: HMPREF1327_RS16960 or HMPREF1327_RS13380

3. galactose-6-phosphate isomerase (GAL6PI), EC 5.3.1.26
   6-Phospho-D-galactose ⇌ D-Tagatose 6-phosphate  (cytosol)
   Genes: HMPREF1327_RS13185 or HMPREF1327_RS13190

4. 3-Ketolactose galactohydrolase (KLGH)
   3-Ketolactose + H2O ⇌ 3-Keto-beta-D-galactose + beta D-glucose  (cytosol)
   Genes: WP_002378410.1 or HMPREF1327_RS13390

5. b-galactosidase (LACZ), EC 3.2.1.23
   H2O + Lactose → D-Galactose + D-glucose  (cytosol)
   Genes: (HMPREF1327_RS13390 or WP_002378410.1) or (WP_002378410.1 or HMPREF1327_RS13390)

6. Galactokinase (GALK), EC 2.7.1.6
   ATP + D-Galactose → ADP + D-galactopyranose 1-phosphate + H+  (cytosol)
   Genes: HMPREF1327_RS18805 or WP_002386588.1

7. Galactose-1-Phosphate Uridylyltransferase (GALT), EC 2.7.7.10, 2.7.7.64
   D-galactopyranose 1-phosphate + H+ + UTP ⇌ Diphosphate + UDP-D-galactose(2-)  (cytosol)
   Genes: WP_002415192.1 or HMPREF1327_RS06860 or WP_002378648.1 or HMPREF1327_RS08935

8. UDPglucose 4-Epimerase (UDPG4E), EC 5.1.3.2
   UDPglucose ⇌ UDP-D-galactose(2-)  (cytosol)
   Genes: HMPREF1327_RS05730 or HMPREF1327_RS16650 or HMPREF1327_RS18065

9. UDPglucose-Hexose-1-Phosphate Uridylyltransferase (UGLT), EC 2.7.7.12
   D-galactopyranose 1-phosphate + UDPglucose ⇌ D-Glucose 1-phosphate + UDP-D-galactose(2-)  (cytosol)

10. UTP-Glucose-1-Phosphate Uridylyltransferase (GALU), EC 2.7.7.9
   D-Glucose 1-phosphate + H+ + UTP ⇌ Diphosphate + UDPglucose  (cytosol)
   Genes: HMPREF1327_RS13660 or WP_002360159.1